SRR9219891.asm1 (Gibbons-Lab/2021_microbiome_course_data): Glutathione metabolism
Organism: an organism or community that the file does not name
3 reactions and 4 genes.
The model file names no subsystems; reactions are grouped by the subsystem or pathway that their identifiers have in BiGG, VMH, KEGG or MetaCyc, so a group may be only a fragment of its pathway.

- 2 Reduced glutathione + Hydrogen peroxide -> Oxidized glutathione + 2 H2O in the extracellular space. Glutathione peroxidase (EC 1.11.1.9), encoded by k141_111_170. Rhea 16833, 16834; KEGG R00274; MetaNetX MNXR100446.
- 2 Reduced glutathione + Hydrogen peroxide -> Oxidized glutathione + 2 H2O in the cytosol. Glutathione peridoxase (EC 1.11.1.9), encoded by k141_111_115 or k141_111_170 or k141_52_130. Rhea 16833, 16834; KEGG R00274; MetaNetX MNXR100446.
- Reduced glutathione + H2O -> Cys Gly + L-Glutamate in the cytosol. Glutathione hydralase (periplasmic) (EC 3.4.19.13), encoded by k141_28_83. Rhea 28807, 28808; KEGG R00494; MetaNetX MNXR100136.

Genes: k141_111_170, k141_111_115, k141_52_130, k141_28_83